YL27 (AGStecher/OMM12-Resource): (5Z)-dodecenoate biosynthesis II
Organism: an organism or community that the file does not name
45 reactions and 6 genes.

reaction | equation | compartment | EC | gene rule | PMID
Dodecanoyl-[acyl-carrier protein]:malonyl-CoA C-acyltransferase(decarboxylating, oxoacyl- and enoyl-reducing) | H+ + NADH + (2E)-Dodecenoyl-[acp] -> NAD + Dodecanoyl-ACP | cytosol | 2.3.1.86 | QQR07952_1 or QQR08847_1 | -
dodecanoyl-[acyl-carrier-protein]:malonyl-[acyl-carrier-protein] C-acyltransferase (decarboxylating) | H+ + Dodecanoyl-ACP + Malonyl-acyl-carrierprotein- -> CO2 + 3-oxotetradecanoyl-acp + ACP | cytosol | 2.3.1.86 | QQR07952_1 or QQR08580_1 or QQR08847_1 or QQR08915_1 or QQR09301_1 | -
(3R)-3-Hydroxybutanoyl-[acyl-carrier-protein] hydro-lyase | (R)-3-Hydroxybutanoyl-[acyl-carrier protein] -> H2O + But-2-enoyl-[acyl-carrier protein] | cytosol | 4.2.1.59, 4.2.1.58, 4.2.1.60, 4.2.1.61 | QQR08901_1 | -
Butyryl-[acyl-carrier protein]:malonyl-CoA C-acyltransferase(decarboxylating, oxoacyl- and enoyl-reducing) | H+ + NADH + But-2-enoyl-[acyl-carrier protein] -> NAD + Butyryl-ACP | cytosol | 2.3.1.86 | QQR07952_1 or QQR08847_1 | -
butyryl-[acyl-carrier protein]:malonyl-[acyl-carrier-protein] C-acyltransferase (decarboxylating) | H+ + Butyryl-ACP + Malonyl-acyl-carrierprotein- -> CO2 + 3-Oxohexanoyl-[acp] + ACP | cytosol | 2.3.1.86 | QQR07952_1 or QQR08580_1 or QQR08847_1 or QQR08915_1 or QQR09301_1 | -
3-hydroxyacyl-[acyl-carrier-protein] dehydratase (n-C4:0) | (R)-3-Hydroxyacyl-[acyl-carrier protein] <-> H2O + But-2-enoyl-[acyl-carrier protein] | cytosol | 4.2.1.59, 4.2.1.58, 4.2.1.60, 4.2.1.61 | QQR08901_1 | -
(3R)-3-Hydroxybutanoyl-[acyl-carrier-protein] hydro-lyase | D-3-Hydroxyhexanoyl-[acp] <-> H2O + (2E)-Hexenoyl-[acp] | cytosol | 4.2.1.59, 4.2.1.58, 4.2.1.60, 4.2.1.61 | QQR07952_1 or QQR08847_1 or QQR08901_1 | -
Hexanoyl-[acyl-carrier protein]:malonyl-CoA C-acyltransferase(decarboxylating, oxoacyl- and enoyl-reducing) | H+ + NADH + (2E)-Hexenoyl-[acp] -> NAD + Hexanoyl-ACP | cytosol | 2.3.1.86 | QQR07952_1 or QQR08847_1 | -
hexanoyl-[acyl-carrier protein]:malonyl-[acyl-carrier-protein] C-acyltransferase (decarboxylating) | H+ + Hexanoyl-ACP + Malonyl-acyl-carrierprotein- -> CO2 + 3-oxooctanoyl-acp + ACP | cytosol | 2.3.1.86 | QQR07952_1 or QQR08580_1 or QQR08847_1 or QQR08915_1 or QQR09301_1 | -
(3R)-3-Hydroxypalmitoyl-[acyl-carrier-protein] hydro-lyase | R-3-hydroxypalmitoyl-acyl-carrierprotein- <-> H2O + (2E)-Hexadecenoyl-[acp] | cytosol | 4.2.1.59, 4.2.1.58, 4.2.1.60, 4.2.1.61 | QQR07952_1 or QQR08847_1 or QQR08901_1 | -
Hexadecanoyl-[acyl-carrier protein]:malonyl-CoA C-acyltransferase(decarboxylating, oxoacyl- and enoyl-reducing) | H+ + NADH + (2E)-Hexadecenoyl-[acp] -> NAD + hexadecanoyl-acp | cytosol | 2.3.1.86 | QQR07952_1 or QQR08847_1 | -
trans hexadecenoyl-[acp] reductase | H+ + NADH + (2E)-Hexadecenoyl-[acp] -> NAD + Palmitoyl-ACP | cytosol | 1.3.1.9 | - | -
3-oxoacyl-[acyl-carrier-protein] synthase (n-C18:0) | H+ + Malonyl-acyl-carrierprotein- + Palmitoyl-ACP -> CO2 + ACP + 3-Oxooctadecanoyl-[acyl-carrier protein] | cytosol | 2.3.1.179, 2.3.1.41 | QQR08580_1 or QQR09301_1 | -
(3R)-3-Hydroxybutanoyl-[acyl-carrier-protein] hydro-lyase | (R)-3-Hydroxydecanoyl-[acyl-carrier protein] <-> H2O + (2E)-Decenoyl-[acp] | cytosol | 4.2.1.59, 4.2.1.58, 4.2.1.60, 4.2.1.61 | QQR07952_1 or QQR08847_1 or QQR08901_1 | -
Decanoyl-[acyl-carrier protein]:malonyl-CoA C-acyltransferase(decarboxylating, oxoacyl- and enoyl-reducing) | H+ + NADH + (2E)-Decenoyl-[acp] -> NAD + Decanoyl-ACP | cytosol | 2.3.1.86 | QQR07952_1 or QQR08847_1 | -
Decanoyl-[acyl-carrier protein]:malonyl-[acyl-carrier-protein] C-acyltransferase (decarboxylating) | H+ + Decanoyl-ACP + Malonyl-acyl-carrierprotein- -> CO2 + 3-oxododecanoyl-acp + ACP | cytosol | 2.3.1.86 | QQR07952_1 or QQR08580_1 or QQR08847_1 or QQR08915_1 or QQR09301_1 | -
(3R)-3-Hydroxybutanoyl-[acyl-carrier-protein] hydro-lyase | (R)-3-Hydroxyoctanoyl-[acyl-carrier protein] -> H2O + (2E)-Octenoyl-[acp] | cytosol | 4.2.1.59, 4.2.1.58, 4.2.1.60, 4.2.1.61 | QQR07952_1 or QQR08847_1 or QQR08901_1 | -
Octanoyl-[acyl-carrier protein]:malonyl-CoA C-acyltransferase(decarboxylating, oxoacyl- and enoyl-reducing) | H+ + NADH + (2E)-Octenoyl-[acp] -> NAD + Octanoyl-ACP | cytosol | 2.3.1.86 | QQR07952_1 or QQR08847_1 | -
Octanoyl-[acyl-carrier protein]:malonyl-[acyl-carrier-protein] C-acyltransferase (decarboxylating) | H+ + Octanoyl-ACP + Malonyl-acyl-carrierprotein- -> CO2 + 3-oxodecanoyl-acp + ACP | cytosol | 2.3.1.86 | QQR07952_1 or QQR08580_1 or QQR08847_1 or QQR08915_1 or QQR09301_1 | -
(3R)-3-Hydroxypalmitoyl-[acyl-carrier-protein] hydro-lyase | HMA <-> H2O + (2E)-Tetradecenoyl-[acp] | cytosol | 4.2.1.59, 4.2.1.58, 4.2.1.60, 4.2.1.61 | QQR07952_1 or QQR08847_1 or QQR08901_1 | -
Tetradecanoyl-[acyl-carrier protein]:malonyl-CoA C-acyltransferase(decarboxylating, oxoacyl- and enoyl-reducing) | H+ + NADH + (2E)-Tetradecenoyl-[acp] -> NAD + Myristoyl-ACP | cytosol | 2.3.1.86 | QQR07952_1 or QQR08847_1 | -
Tetradecanoyl-[acyl-carrier protein]:malonyl-[acyl-carrier-protein] C-acyltransferase (decarboxylating) | H+ + Myristoyl-ACP + Malonyl-acyl-carrierprotein- -> CO2 + 3-oxohexadecanoyl-acp + ACP | cytosol | 2.3.1.86 | QQR07952_1 or QQR08580_1 or QQR08847_1 or QQR08915_1 or QQR09301_1 | -
acyl-[acyl-carrier-protein]:NAD+ oxidoreductase | H+ + NADH + trans-2,3-Dehydroacyl-[acyl-carrier protein] -> NAD + Acyl-[acyl-carrier protein] | cytosol | 1.3.1.9 | - | -
(3R)-3-Hydroxypalmitoyl-[acyl-carrier protein] hydro-lyase | R-3-hydroxypalmitoyl-acyl-carrierprotein- <-> H2O + 2-Hexadecenoyl-[acyl-carrier protein] | cytosol | 4.2.1.59, 4.2.1.58, 4.2.1.60, 4.2.1.61 | QQR08901_1 | -
rxn07579 | H+ + NADH + (2E)-Octadecenoyl-[acp] -> NAD + Stearoyl-[acyl-carrier protein] | cytosol | 1.3.1.9 | - | -
3-hydroxyacyl-[acyl-carrier-protein] dehydratase (n-C12:1) | (R)-3-hydroxy-cis-dodec-5-enoyl-[acyl-carrier protein] -> H2O + trans-3-cis-5-dodecenoyl-[acyl-carrier protein] | cytosol | 4.2.1.59, 4.2.1.58, 4.2.1.60, 4.2.1.61 | QQR08901_1 | -
enoyl-[acyl-carrier-protein] reductase (NADH) (n-C12:1) | H+ + NADH + trans-3-cis-5-dodecenoyl-[acyl-carrier protein] <-> NAD + cis-dodec-5-enoyl-[acyl-carrier protein] | cytosol | 1.3.1.9 | - | -
3-oxoacyl-[acyl-carrier-protein] synthase (n-C14:1) | H+ + Malonyl-acyl-carrierprotein- + cis-dodec-5-enoyl-[acyl-carrier protein] -> CO2 + ACP + 3-oxo-cis-myristol-7-eoyl-[acyl-carrier protein] | cytosol | 2.3.1.179, 2.3.1.41 | QQR08580_1 or QQR09301_1 | -
3-hydroxyacyl-[acyl-carrier-protein] dehydratase (n-C14:1) | (R)-3-hydroxy-cis-myristol-7-eoyl-[acyl-carrier protein] -> H2O + trans-3-cis-7-myristoleoyl-[acyl-carrier protein] | cytosol | 4.2.1.59, 4.2.1.58, 4.2.1.60, 4.2.1.61 | QQR08901_1 | -
enoyl-[acyl-carrier-protein] reductase (NADH) (n-C14:1) | H+ + NADH + trans-3-cis-7-myristoleoyl-[acyl-carrier protein] <-> NAD + Tetradecenoyl-ACP | cytosol | 1.3.1.9 | - | -
3-oxoacyl-[acyl-carrier-protein] synthase (n-C16:1) | H+ + Malonyl-acyl-carrierprotein- + Tetradecenoyl-ACP -> CO2 + ACP + 3-oxo-cis-palm-9-eoyl-[acyl-carrier protein] | cytosol | 2.3.1.179, 2.3.1.41 | QQR08580_1 or QQR09301_1 | -
3-hydroxyacyl-[acyl-carrier-protein] dehydratase (n-C16:1) | (R)-3-hydroxy-cis-palm-9-eoyl-[acyl-carrier protein] -> H2O + trans-3-cis-9-palmitoleoyl-[acyl-carrier protein] | cytosol | 4.2.1.59, 4.2.1.58, 4.2.1.60, 4.2.1.61 | QQR08901_1 | -
enoyl-[acyl-carrier-protein] reductase (NADH) (n-C16:1) | H+ + NADH + trans-3-cis-9-palmitoleoyl-[acyl-carrier protein] <-> NAD + Hexadecenoyl-ACP | cytosol | 1.3.1.9 | - | -
3-oxoacyl-[acyl-carrier-protein] synthase (n-C18:1) | H+ + Malonyl-acyl-carrierprotein- + Hexadecenoyl-ACP -> CO2 + ACP + 3-oxo-cis-vacc-11-enoyl-[acyl-carrier protein] | cytosol | 2.3.1.179, 2.3.1.41 | QQR08580_1 or QQR09301_1 | -
3-hydroxyacyl-[acyl-carrier-protein] dehydratase (n-C18:0) | R-3-Hydroxyoctadecanoyl-acyl-carrierprotein- -> H2O + trans-octadec-2-enoyl-[acyl-carrier protein] | cytosol | 4.2.1.59, 4.2.1.58, 4.2.1.60, 4.2.1.61 | QQR08901_1 | -
3-hydroxyacyl-[acyl-carrier-protein] dehydratase (n-C18:1) | (R)-3-hydroxy-cis-vacc-11-enoyl-[acyl-carrier protein] -> H2O + trans-3-cis-11-vacceoyl-[acyl-carrier protein] | cytosol | 4.2.1.59, 4.2.1.58, 4.2.1.60, 4.2.1.61 | QQR08901_1 | -
enoyl-[acyl-carrier-protein] reductase (NADH) (n-C18:1) | H+ + NADH + trans-3-cis-11-vacceoyl-[acyl-carrier protein] <-> NAD + Octadecenoyl-ACP | cytosol | 1.3.1.9 | - | -
3-oxoacyl-[acyl-carrier-protein] synthase (n-C12:1) | H+ + Malonyl-acyl-carrierprotein- + cis-dec-3-enoyl-[acyl-carrier protein] -> CO2 + ACP + 3-oxo-cis-dodec-5-enoyl-[acyl-carrier protein] | cytosol | 2.3.1.179, 2.3.1.41 | QQR08580_1 or QQR09301_1 | -
b-ketoacyl synthetase (Iso-C14:0) | 12 H+ + 8 NADPH + 4 Malonyl-acyl-carrierprotein- + Iso-C6:0 ACP -> 4 CO2 + 4 H2O + 8 NADP + 4 ACP + Iso-C14:0 ACP | cytosol | 2.3.1.179, 2.3.1.41 | QQR08580_1 or QQR09301_1 | -
b-ketoacyl synthetase (Iso-C15:0) | 12 H+ + 8 NADPH + 4 Malonyl-acyl-carrierprotein- + Iso-C7:0 ACP -> 4 CO2 + 4 H2O + 8 NADP + 4 ACP + iso-C15:0 ACP | cytosol | 2.3.1.179, 2.3.1.41 | QQR08580_1 or QQR09301_1 | -
b-ketoacyl synthetase (C15:0) | 15 H+ + 10 NADPH + 5 Malonyl-acyl-carrierprotein- + Fatty Acid (n-C5:0 ACP) -> 5 CO2 + 5 H2O + 10 NADP + 5 ACP + pentadecanoyl-ACP (n-C15:0ACP) | cytosol | 2.3.1.179, 2.3.1.41 | QQR08580_1 or QQR09301_1 | -
b-ketoacyl synthetase (Iso-C16:0) | 15 H+ + 10 NADPH + 5 Malonyl-acyl-carrierprotein- + Iso-C6:0 ACP -> 5 CO2 + 5 H2O + 10 NADP + 5 ACP + Iso-C16:0 ACP | cytosol | 2.3.1.179, 2.3.1.41 | QQR08580_1 or QQR09301_1 | -
b-ketoacyl synthetase (C17:0) | 18 H+ + 12 NADPH + 6 Malonyl-acyl-carrierprotein- + Fatty Acid (n-C5:0 ACP) -> 6 CO2 + 6 H2O + 12 NADP + 6 ACP + heptadecanoyl-ACP (n-C17:0ACP) | cytosol | 2.3.1.179, 2.3.1.41 | QQR08580_1 or QQR09301_1 | -
MALONYL-ACPDECARBOX-RXN | H+ + Malonyl-acyl-carrierprotein- -> CO2 + Acetyl-ACP | cytosol | 2.3.1.179, 2.3.1.41 | QQR08580_1 or QQR09301_1 | -
Acyl-[acyl-carrier-protein]:malonyl-[acyl-carrier-protein] C-acyltransferase (decarboxylating) | H+ + Malonyl-acyl-carrierprotein- + Acetyl-ACP -> CO2 + Acetoacetyl-ACP + ACP | cytosol | 2.3.1.86 | QQR07952_1 or QQR08580_1 or QQR08847_1 or QQR08915_1 or QQR09301_1 | -